iMAC868 (jplfaria/play): NAD Metabolism
Organism: Methanosarcina acetivorans C2A
4 reactions and 4 genes.
The model file names no subsystems; reactions are grouped by the subsystem or pathway that their identifiers have in BiGG, VMH, KEGG or MetaCyc, so a group may be only a fragment of its pathway.

reaction | equation | compartment | EC | gene rule | PMID
Nicotinamide ribonucleotide phosphohydrolase | NMN C11H14N2O8P + H2O => N Ribosylnicotinamide C11H15N2O5 + Phosphate | cytosol | 3.1.3.-, 3.1.3.5 | surE [MA0104] | -
Deaminido NAD diphosphatase | Deamino-NAD+ + H2O => AMP C10H12N5O7P + Nicotinate D-ribonucleotide + 2 H+ | cytosol | 3.6.1.22, 3.6.1.9 | nudC [MA1439] | -
5'-nucleotidase | H2O + Nicotinate D-ribonucleotide => Phosphate + Nicotinate D-ribonucleoside | cytosol | 3.1.3.-, 3.1.3.5 | surE [MA0104] | -
NAD synthase (glutamine-hydrolysing) | H2O + Deamino-NAD+ + L-Glutamine + ATP C10H12N5O13P3 => H+ + NAD+ + Diphosphate + AMP C10H12N5O7P + L-Glutamate | cytosol | 6.3.5.1 | nadE [MA1030] or MA_RS18420 [MA3526] or nadE [MA3715] | -